D-Glutamine and D-glutamate metabolism in Lacticaseibacillus rhamnosus
Subsystem of Lactobacillus rhamnosus 2166 (Tjmoutinho/Lactobacillus), a genome-scale metabolic model of Lacticaseibacillus rhamnosus. It holds 3 reactions and 4 genes.
The model file names no subsystems; reactions are grouped by the subsystem or pathway that their identifiers have in BiGG, VMH, KEGG or MetaCyc, so a group may be only a fragment of its pathway.

reaction | equation | compartment | EC | gene rule | PMID
rxn00193_c: glutamate racemase | L-Glutamate <-> D-Glutamate | cytosol | 5.1.1.3 | 1381116_._3_._peg_._1805 or (1381116_._3_._peg_._2076 or 1381116_._3_._peg_._2077) | -
rxn02008_c: UDP-N-acetylmuramoyl-L-alanine:D-glutamate ligase(ADP-forming) | ATP + D-Glutamate + UDP-N-acetylmuramoyl-L-alanine -> ADP + Phosphate + H+ + UDP-N-acetylmuramoyl-L-alanyl-D-glutamate | cytosol | 6.3.2.9 | 1381116_._3_._peg_._666 | -
rxn02286_c: UDP-N-acetylmuramate:L-alanine ligase (ADP-forming) | ATP + L-Alanine + UDP-MurNAc -> ADP + Phosphate + H+ + UDP-N-acetylmuramoyl-L-alanine | cytosol | 6.3.2.8 | - | -